Glucocorticoid biosynthesis in Homo sapiens
Subsystem of Generic genome-scale metabolic model of Homo sapiens (QuantitativeBiology/ai-hackathon-humangem), a genome-scale metabolic model of Homo sapiens. It holds 11 reactions and 8 genes.

reaction | equation | compartment | EC | gene rule | PMID
Pregnenolone:NAD+ 3-oxidoreductase | NAD+ + pregnenolone -> H+ + NADH + pregn-5-ene-3,20-dione | cytosol | 1.1.1.145 | HSD3B1 or HSD3B2 | 2243100, 2770297, 1944309, 12832414
steroid Delta-isomerase (pregn-5-ene-3,20-dione) | pregn-5-ene-3,20-dione -> progesterone | cytosol | 5.3.3.1 | HSD3B1 or HSD3B2 | 2243100, 2770297, 1944309, 12832414
cytochrome P450 (progesterone) | H+ + NADPH + O2 + progesterone -> 17alpha-hydroxyprogesterone + H2O + NADP+ | cytosol | 1.14.14.19 | CYP17A1 | 10406467
cytochrome P450 (17alpha-hydroxyprogesterone) | 17alpha-hydroxyprogesterone + NADPH + O2 -> 4-androstene-3,17-dione + acetate + H2O + NADP+ | cytosol | 1.14.99.- | CYP17A1 | 7578007, 10049998, 10049998, 7578007
cytochrome P450 (17alpha-hydroxyprogesterone) | 17alpha-hydroxyprogesterone + H+ + NADPH + O2 -> 11-deoxycortisol + H2O + NADP+ | cytosol | 1.14.14.16 | CYP21A2 | 3487786, 3038528
cytochrome P450 (17alpha-hydroxyprogesterone) | 17alpha-hydroxyprogesterone + NADPH + O2 <-> 4-androstene-3,17-dione + acetate + H2O + NADP+ | endoplasmic reticulum | 1.14.99.- | CYP17A1 | 7578007, 10049998, 10049998, 7578007
steroid,reduced ferredoxin:oxygen oxidoreductase (11-hydroxylating) | 11-deoxycortisol + H+ + NADPH + O2 -> cortisol + H2O + NADP+ | mitochondria | 1.14.15.4 | CYP11B1 or CYP11B2 | 2592361, 1741400, 9536209
steroid 11beta-monooxygenase (cortisol) | cortisol + H+ + 2 NADPH + O2 -> 11beta-hydroxyandrost-4-ene-3,17-dione + acetate + 2 H2O + 2 NADP+ | mitochondria | 1.14.15.4, 1.14.99.- | CYP17A1 or CYP11B1 or CYP11B2 | 10049998
Cortisol:NADP+ 11-oxidoreductase | cortisol + NADP+ -> cortisone + H+ + NADPH | cytosol | 1.1.1.146 | HSD11B1 | 1885595
steroid 11beta-monooxygenase (cortisol) | cortisol + H+ + 2 NADPH + O2 -> 11beta-hydroxyandrost-4-ene-3,17-dione + acetate + 2 H2O + 2 NADP+ | cytosol | 1.14.15.4, 1.14.14.19 | CYP17A1 or CYP11B1 or CYP11B2 or BCO2 | 10049998
steroid 11beta-monooxygenase (cortisol) | cortisol + H+ + 2 NADPH + O2 -> 11beta-hydroxyandrost-4-ene-3,17-dione + acetate + 2 H2O + 2 NADP+ | endoplasmic reticulum | 1.14.15.4, 1.14.99.- | CYP17A1 or CYP11B1 or CYP11B2 | 10049998

Genes: HSD3B1, HSD3B2, CYP17A1, CYP21A2, CYP11B1, CYP11B2, HSD11B1, BCO2